# Carbapenem biosynthesis - Rahnella aquatilis HX2
KEGG pathway raa00332
Organism: Rahnella aquatilis HX2 (Prokaryotes > Bacteria > Enterobacteria > Rahnella)
The steps and any description are KEGG's general ones. This genome's genes are matched to them by orthology.
Class: Metabolism > Biosynthesis of other secondary metabolites

[Reactions]
L-Glutamate => L-Glutamyl 5-phosphate. ATP + L-Glutamate <=> ADP + L-Glutamyl 5-phosphate (R00239, EC 2.7.2.11). Catalysed by glutamate 5-kinase: Q7S_04555.
L-Glutamyl 5-phosphate => L-Glutamate 5-semialdehyde. L-Glutamate 5-semialdehyde + Orthophosphate + NADP+ <=> L-Glutamyl 5-phosphate + NADPH + H+ (R03313, EC 1.2.1.41). Catalysed by glutamate-5-semialdehyde dehydrogenase: proA (Q7S_04560).
